Pathway: Metabolic pathways - Helicobacter suis (part 4 of 4)
KEGG pathway hsh01100
Organism: Helicobacter suis (Prokaryotes > Bacteria > Campylobacterota > Helicobacter)
The steps and any description are KEGG's general ones. This genome's genes are matched to them by orthology.

[Further reactions]
L-Cysteate <=> 3-Sulfopyruvate. L-Cysteate + 2-Oxoglutarate <=> 3-Sulfopyruvate + L-Glutamate (R02433, EC 2.6.1.1). Catalysed by aspartate aminotransferase: aspB.
D-Alanine <=> D-Alanyl-D-alanine. ATP + 2 D-Alanine <=> ADP + Orthophosphate + D-Alanyl-D-alanine (R01150, EC 6.3.2.4). Catalysed by D-alanine-D-alanine ligase: ddl (NHP194022_15230).
3-Sulfinylpyruvate <=> 3-Sulfino-L-alanine. 3-Sulfino-L-alanine + 2-Oxoglutarate <=> 3-Sulfinylpyruvate + L-Glutamate (R02619, EC 2.6.1.1). Catalysed by aspartate aminotransferase: aspB.
L-Cysteine + [Enzyme]-cysteine <=> [Enzyme]-S-sulfanylcysteine. [Enzyme]-cysteine + L-Cysteine <=> [Enzyme]-S-sulfanylcysteine + L-Alanine (R07460, EC 2.8.1.7). Catalysed by cysteine desulfurase: iscS (NHP194022_17110).
Mercaptopyruvate <=> L-Cysteine. L-Cysteine + 2-Oxoglutarate <=> Mercaptopyruvate + Glutamate (R00896, EC 2.6.1.1). Catalysed by aspartate aminotransferase: aspB.
(9Z,12Z,15Z)-Octadecatrienoic acid <=> Phosphatidylcholine. Phosphatidylcholine + H2O <=> 1-Acyl-sn-glycero-3-phosphocholine + (9Z,12Z,15Z)-Octadecatrienoic acid (R07859, EC 3.1.1.4). Catalysed by phospholipase A1/A2: NHP194022_05470.
(9Z,12Z,15Z)-Octadecatrienoic acid <=> Phosphatidylcholine. Phosphatidylcholine + H2O <=> 2-Acyl-sn-glycero-3-phosphocholine + (9Z,12Z,15Z)-Octadecatrienoic acid (R07860, EC 3.1.1.32). Catalysed by phospholipase A1/A2: NHP194022_05470.
D-Phenylalanine <=> Phenylpyruvate. D-Phenylalanine + H2O + Quinone <=> Phenylpyruvate + Ammonia + Hydroquinone (R01374, EC 1.4.5.1). Catalysed by D-amino-acid dehydrogenase: dadA (NHP194022_03650).
2-Phenylacetamide <=> Phenylacetic acid. 2-Phenylacetamide + H2O <=> Phenylacetic acid + Ammonia (R02540, EC 3.5.1.4). Catalysed by amidase: amiE (NHP194022_07920).
GTP <=> Guanosine 3'-diphosphate 5'-triphosphate. ATP + GTP <=> AMP + Guanosine 3'-diphosphate 5'-triphosphate (R00429, EC 2.7.6.5). Catalysed by GTP diphosphokinase / guanosine-3',5'-bis(diphosphate) 3'-diphosphatase: spoT (NHP194022_05590).
Guanosine 3'-diphosphate 5'-triphosphate <=> Guanosine 3',5'-bis(diphosphate). Guanosine 3'-diphosphate 5'-triphosphate + H2O <=> Guanosine 3',5'-bis(diphosphate) + Orthophosphate (R03409, EC 3.6.1.11, 3.6.1.40). Catalysed by exopolyphosphatase / guanosine-5'-triphosphate,3'-diphosphate pyrophosphatase: gppA (NHP194022_03940).
Guanosine 3',5'-bis(diphosphate) <=> GDP. Guanosine 3',5'-bis(diphosphate) + H2O <=> GDP + Diphosphate (R00336, EC 3.1.7.2). Catalysed by GTP diphosphokinase / guanosine-3',5'-bis(diphosphate) 3'-diphosphatase: spoT.
Guanine <=> GMP. GMP + Diphosphate <=> Guanine + 5-Phospho-alpha-D-ribose 1-diphosphate (R01229, EC 2.4.2.22). Catalysed by xanthine phosphoribosyltransferase: gpt (NHP194022_07990).
Xanthine <=> Xanthosine 5'-phosphate. Xanthosine 5'-phosphate + Diphosphate <=> Xanthine + 5-Phospho-alpha-D-ribose 1-diphosphate (R02142, EC 2.4.2.22). Catalysed by xanthine phosphoribosyltransferase: gpt.
Xanthosine 5'-phosphate <=> Xanthosine. Xanthosine 5'-phosphate + H2O <=> Xanthosine + Orthophosphate (R02719, EC 3.1.3.5). Catalysed by 5'/3'-nucleotidase: surE.
Deoxyguanosine <=> dGMP. dGMP + H2O <=> Deoxyguanosine + Orthophosphate (R01968, EC 3.1.3.5). Catalysed by 5'/3'-nucleotidase: surE.
Folinic acid <=> 5,10-Methenyltetrahydrofolate. ATP + Folinic acid + H+ <=> ADP + Orthophosphate + 5,10-Methenyltetrahydrofolate (R02301, EC 6.3.3.2). Catalysed by 5-formyltetrahydrofolate cyclo-ligase: NHP194022_13560.
Tetrahydrofolate <=> 10-Formyltetrahydrofolate. L-Methionyl-tRNA + 10-Formyltetrahydrofolate <=> Tetrahydrofolate + N-Formylmethionyl-tRNA (R03940, EC 2.1.2.9). Catalysed by methionyl-tRNA formyltransferase: fmt (NHP194022_09080).
Tetrahydrofolate <=> 5,10-Methenyltetrahydrofolate. 5'-Phosphoribosylglycinamide + 5,10-Methenyltetrahydrofolate + H2O <=> 5'-Phosphoribosyl-N-formylglycinamide + Tetrahydrofolate (R04326, EC 2.1.2.2). Catalysed by phosphoribosylglycinamide formyltransferase 1: purN.
Adenylyl sulfate <=> P1,P4-Bis(5'-adenosyl)tetraphosphate. Adenylyl sulfate + ATP <=> Sulfate + P1,P4-Bis(5'-adenosyl)tetraphosphate (R01618, EC 2.7.7.53). Catalysed by ATP adenylyltransferase: NHP194022_15200.
AMP <=> Adenine. AMP + Diphosphate <=> Adenine + 5-Phospho-alpha-D-ribose 1-diphosphate (R00190, EC 2.4.2.7). Catalysed by adenine phosphoribosyltransferase: apt (NHP194022_15300).
P1,P4-Bis(5'-adenosyl)tetraphosphate <=> ADP. ADP + ATP <=> Orthophosphate + P1,P4-Bis(5'-adenosyl)tetraphosphate (R00126, EC 2.7.7.53). Catalysed by ATP adenylyltransferase: NHP194022_15200.
dADP <=> dAMP. ATP + dAMP <=> ADP + dADP (R01547, EC 2.7.4.3). Catalysed by adenylate kinase: adk.
dAMP <=> Deoxyadenosine. dAMP + H2O <=> Deoxyadenosine + Orthophosphate (R02088, EC 3.1.3.5). Catalysed by 5'/3'-nucleotidase: surE.
1-(5'-Phosphoribosyl)-5-amino-4-imidazolecarboxamide <=> 5-Amino-4-imidazolecarboxyamide. 1-(5'-Phosphoribosyl)-5-amino-4-imidazolecarboxamide + Diphosphate <=> 5-Amino-4-imidazolecarboxyamide + 5-Phospho-alpha-D-ribose 1-diphosphate (R04378, EC 2.4.2.7). Catalysed by adenine phosphoribosyltransferase: apt.
Dimethylallyl diphosphate <=> tRNA containing 6-isopentenyladenosine. Dimethylallyl diphosphate + tRNA adenine <=> Diphosphate + tRNA containing 6-isopentenyladenosine (R01122, EC 2.5.1.75). Catalysed by tRNA dimethylallyltransferase: miaA (NHP194022_02480).
2-Oxobutanoate <=> Propanoyl-CoA. 2 Oxidized ferredoxin + 2-Oxobutanoate + CoA <=> 2 Reduced ferredoxin + Propanoyl-CoA + CO2 + 2 H+ (R01199, EC 1.2.7.1). Catalysed by pyruvate ferredoxin oxidoreductase alpha subunit: porA; pyruvate ferredoxin oxidoreductase beta subunit: porB; pyruvate ferredoxin oxidoreductase delta subunit: porD; pyruvate ferredoxin oxidoreductase gamma subunit: porG.
D-Fructose 1-phosphate <=> Glycerone phosphate. D-Fructose 1-phosphate <=> Glycerone phosphate + D-Glyceraldehyde (R02568, EC 4.1.2.13). Catalysed by fructose-bisphosphate aldolase, class II: fba.
CMP <=> Cytidine. CMP + H2O <=> Cytidine + Orthophosphate (R00511, EC 3.1.3.5). Catalysed by 5'/3'-nucleotidase: surE.
dCTP <=> dUTP. dCTP + H2O <=> dUTP + Ammonia (R02325, EC 3.5.4.13). Catalysed by dCTP deaminase: dcd (NHP194022_07550).
dUDP <=> dUMP. ATP + dUMP <=> ADP + dUDP (R02098, EC 2.7.4.9). Catalysed by dTMP kinase: tmk.
L-Serine <=> Dehydroalanine. L-Serine <=> Dehydroalanine + H2O (R00590, EC 4.3.1.17). Catalysed by L-serine dehydratase: sdaA.
L-Serine <=> 5,10-Methylenetetrahydromethanopterin. L-Serine + 5,6,7,8-Tetrahydromethanopterin <=> 5,10-Methylenetetrahydromethanopterin + Glycine + H2O (R09099, EC 2.1.2.1). Catalysed by glycine hydroxymethyltransferase: glyA.
Uroporphyrinogen I <=> Coproporphyrinogen I. Uroporphyrinogen I <=> Coproporphyrinogen I + 4 CO2 (R04972, EC 4.1.1.37). Catalysed by uroporphyrinogen decarboxylase: hemE.
Hydroxyproline <=> L-1-Pyrroline-3-hydroxy-5-carboxylate. Hydroxyproline + NAD+ <=> L-1-Pyrroline-3-hydroxy-5-carboxylate + NADH + H+ (R03291, EC 1.5.1.2). Catalysed by pyrroline-5-carboxylate reductase: proC.
Hydroxyproline <=> L-1-Pyrroline-3-hydroxy-5-carboxylate. Hydroxyproline + NADP+ <=> L-1-Pyrroline-3-hydroxy-5-carboxylate + NADPH + H+ (R03293, EC 1.5.1.2). Catalysed by pyrroline-5-carboxylate reductase: proC.
alpha-D-Ribose 1-phosphate <=> D-Ribose 5-phosphate (R01057, EC 5.4.2.2). Catalysed by phosphomannomutase / phosphoglucomutase: algC.
UMP <=> Uridine. UMP + H2O <=> Uridine + Orthophosphate (R00963, EC 3.1.3.5). Catalysed by 5'/3'-nucleotidase: surE.
Thiamin diphosphate <=> Thiamin triphosphate. Thiamin diphosphate + ADP <=> Thiamin triphosphate + AMP (R11319, EC 2.7.4.3). Catalysed by adenylate kinase: adk.
2-Polyprenyl-6-methoxy-1,4-benzoquinone <=> 2-Polyprenyl-3-methyl-6-methoxy-1,4-benzoquinone. 2-Polyprenyl-6-methoxy-1,4-benzoquinone + S-Adenosyl-L-methionine <=> 2-Polyprenyl-3-methyl-6-methoxy-1,4-benzoquinone + S-Adenosyl-L-homocysteine (R08774). Catalysed by demethylmenaquinone methyltransferase / 2-methoxy-6-polyprenyl-1,4-benzoquinol methylase: ubiE.
meso-2,6-Diaminoheptanedioate <=> UDP-N-acetylmuramoyl-L-alanyl-gamma-D-glutamyl-meso-2,6-diaminopimelate. ATP + UDP-N-acetylmuramoyl-L-alanyl-D-glutamate + meso-2,6-Diaminoheptanedioate <=> ADP + Orthophosphate + UDP-N-acetylmuramoyl-L-alanyl-gamma-D-glutamyl-meso-2,6-diaminopimelate (R02788, EC 6.3.2.13). Catalysed by UDP-N-acetylmuramoyl-L-alanyl-D-glutamate--2,6-diaminopimelate ligase: murE (NHP194022_11240).
UDP-N-acetylmuramoyl-L-alanyl-gamma-D-glutamyl-meso-2,6-diaminopimelate <=> UDP-N-acetylmuramoyl-L-alanyl-D-glutamyl-6-carboxy-L-lysyl-D-alanyl-D-alanine. ATP + UDP-N-acetylmuramoyl-L-alanyl-gamma-D-glutamyl-meso-2,6-diaminopimelate + D-Alanyl-D-alanine <=> ADP + Orthophosphate + UDP-N-acetylmuramoyl-L-alanyl-D-glutamyl-6-carboxy-L-lysyl-D-alanyl-D-alanine (R04617, EC 6.3.2.10). Catalysed by UDP-N-acetylmuramoyl-tripeptide--D-alanyl-D-alanine ligase: murF (NHP194022_15210).
UDP-N-acetylmuramoyl-L-alanyl-D-glutamyl-6-carboxy-L-lysyl-D-alanyl-D-alanine <=> Undecaprenyl-diphospho-N-acetylmuramoyl-L-alanyl-D-glutamyl-meso-2,6-diaminopimeloyl-D-alanyl-D-alanine. UDP-N-acetylmuramoyl-L-alanyl-D-glutamyl-6-carboxy-L-lysyl-D-alanyl-D-alanine + di-trans,poly-cis-Undecaprenyl phosphate <=> UMP + Undecaprenyl-diphospho-N-acetylmuramoyl-L-alanyl-D-glutamyl-meso-2,6-diaminopimeloyl-D-alanyl-D-alanine (R05630, EC 2.7.8.13). Catalysed by phospho-N-acetylmuramoyl-pentapeptide-transferase: mraY (NHP194022_10500).
Undecaprenyl-diphospho-N-acetylmuramoyl-L-alanyl-D-glutamyl-meso-2,6-diaminopimeloyl-D-alanyl-D-alanine <=> Undecaprenyl-diphospho-N-acetylmuramoyl-(N-acetylglucosamine)-L-alanyl-D-glutamyl-meso-2,6-diaminopimeloyl-D-alanyl-D-alanine. Undecaprenyl-diphospho-N-acetylmuramoyl-L-alanyl-D-glutamyl-meso-2,6-diaminopimeloyl-D-alanyl-D-alanine + UDP-N-acetyl-alpha-D-glucosamine <=> Undecaprenyl-diphospho-N-acetylmuramoyl-(N-acetylglucosamine)-L-alanyl-D-glutamyl-meso-2,6-diaminopimeloyl-D-alanyl-D-alanine + UDP (R05032, EC 2.4.1.227). Catalysed by UDP-N-acetylglucosamine--N-acetylmuramyl-(pentapeptide) pyrophosphoryl-undecaprenol N-acetylglucosamine transferase: murG (NHP194022_04110).
(Indol-3-yl)acetamide <=> Indole-3-acetate. (Indol-3-yl)acetamide + H2O <=> Indole-3-acetate + Ammonia (R03096, EC 3.5.1.4). Catalysed by amidase: amiE.
3-Hydroxyanthranilate <=> Cinnavalininate. 2 3-Hydroxyanthranilate + 4 Oxygen <=> Cinnavalininate + 2 Superoxide + 2 Hydrogen peroxide + 2 H+ (R02670, EC 1.11.1.6). Catalysed by catalase: katA (NHP194022_06140), NHP194022_12070.
Nicotinate D-ribonucleotide <=> Nicotinate D-ribonucleoside. Nicotinate D-ribonucleotide + H2O <=> Nicotinate D-ribonucleoside + Orthophosphate (R03346, EC 3.1.3.5). Catalysed by 5'/3'-nucleotidase: surE.
NAD+ <=> NADP+. ATP + NAD+ <=> ADP + NADP+ (R00104, EC 2.7.1.23). Catalysed by NAD+ kinase: ppnK (NHP194022_07260).
dGDP <=> dGMP. ATP + dGMP <=> ADP + dGDP (R02090, EC 2.7.4.8). Catalysed by guanylate kinase: gmk.
L-Alanine <=> Pyruvate. L-Alanine + NAD+ + H2O <=> Pyruvate + Ammonia + NADH + H+ (R00396, EC 1.4.1.1). Catalysed by alanine dehydrogenase: ald (NHP194022_05720).
L-Alanine <=> D-Alanine (R00401, EC 5.1.1.1). Catalysed by alanine racemase: alr (NHP194022_03630).
Formate <=> CO2. Formate + NAD+ <=> H+ + CO2 + NADH (R00519, EC 1.17.1.9). Catalysed by formate dehydrogenase major subunit: fdhA (NHP194022_08160); formate dehydrogenase iron-sulfur subunit: fdhB (NHP194022_08170); formate dehydrogenase subunit gamma: fdhC (NHP194022_08180).
4-Guanidinobutanamide <=> 4-Guanidinobutanoate. 4-Guanidinobutanamide + H2O <=> 4-Guanidinobutanoate + Ammonia (R03180, EC 3.5.1.4). Catalysed by amidase: amiE.
Indole <=> L-Tryptophan. L-Serine + Indole <=> L-Tryptophan + H2O (R00674, EC 4.2.1.20). Catalysed by tryptophan synthase alpha chain: trpA; tryptophan synthase beta chain: trpB.
O-Phospho-L-serine <=> L-Cysteine. O-Phospho-L-serine + Hydrogen sulfide <=> L-Cysteine + Orthophosphate (R07274, EC 2.5.1.47). Catalysed by cysteine synthase: cysK_1, cysK_2.
Thymidine <=> dTMP. dTMP + H2O <=> Thymidine + Orthophosphate (R01569, EC 3.1.3.5). Catalysed by 5'/3'-nucleotidase: surE.
7,8-Diaminononanoate <=> 8-Amino-7-(carboxyamino)nonanoate. 7,8-Diaminononanoate + CO2 <=> 8-Amino-7-(carboxyamino)nonanoate (R12933, EC 6.3.3.3). Catalysed by dethiobiotin synthetase: bioD.
Biotin <=> Biotinyl-5'-AMP. ATP + Biotin <=> Diphosphate + Biotinyl-5'-AMP (R01074, EC 6.3.4.15). Catalysed by BirA family transcriptional regulator, biotin operon repressor / biotin---[acetyl-CoA-carboxylase] ligase: birA (NHP194022_09090).
Biotinyl-5'-AMP <=> Holo-[carboxylase]. Biotinyl-5'-AMP + Apo-[carboxylase] <=> AMP + Holo-[carboxylase] (R05145, EC 6.3.4.15). Catalysed by BirA family transcriptional regulator, biotin operon repressor / biotin---[acetyl-CoA-carboxylase] ligase: birA.
Urea <=> HCO3-. Urea + 2 H2O <=> HCO3- + 2 Ammonia (R13420, EC 3.5.1.5). Catalysed by urease subunit alpha: ureB (NHP194022_11750); urease subunit gamma/beta: ureA (NHP194022_11740).
HCO3- <=> CO2. HCO3- + H+ <=> CO2 + H2O (R10092, EC 4.2.1.1). Catalysed by carbonic anhydrase: NHP194022_02490.
Reduced FMN <=> Prenylated FMNH2. Dimethylallyl phosphate + Reduced FMN <=> Prenylated FMNH2 + Orthophosphate (R11225, EC 2.5.1.129). Catalysed by flavin prenyltransferase: paaD.
Molybdoenzyme molybdenum cofactor <=> Guanylyl molybdenum cofactor. Molybdoenzyme molybdenum cofactor + GTP <=> Guanylyl molybdenum cofactor + Diphosphate (R11581, EC 2.7.7.77). Catalysed by molybdenum cofactor guanylyltransferase: mobA (NHP194022_16830).
Propanoate <=> Propanoyl-CoA. ATP + Propanoate + CoA <=> AMP + Diphosphate + Propanoyl-CoA (R00925, EC 6.2.1.17). Catalysed by propionyl-CoA synthetase: acoE (NHP194022_12900).
Propanoate <=> Propanoyl phosphate. ATP + Propanoate <=> ADP + Propanoyl phosphate (R01353, EC 2.7.2.1). Catalysed by acetate kinase: NHP194022_04970.
Agmatine <=> N-Carbamoylputrescine. Agmatine + H2O <=> N-Carbamoylputrescine + Ammonia (R01416, EC 3.5.3.12). Catalysed by agmatine deiminase: NHP194022_07780.
N-Carbamoylputrescine <=> Putrescine. N-Carbamoylputrescine + H2O <=> Putrescine + CO2 + Ammonia (R01152, EC 3.5.1.53). Catalysed by N-carbamoylputrescine amidase: NHP194022_10940.
Agmatine <=> N1-[(S)-3-amino-3-carboxypropyl]agmatine. N1-[(S)-3-amino-3-carboxypropyl]agmatine + NADP+ + H2O <=> Agmatine + L-Aspartate 4-semialdehyde + NADPH + H+ (R13291, EC 1.5.1.55). Catalysed by carboxyaminopropylagmatine dehydrogenase: NHP194022_08760.
N1-[(S)-3-amino-3-carboxypropyl]agmatine <=> N1-(3-Aminopropyl)agmatine. N1-[(S)-3-amino-3-carboxypropyl]agmatine <=> N1-(3-Aminopropyl)agmatine + CO2 (R13284, EC 4.1.1.127). Catalysed by carboxyaminopropylagmatine decarboxylase: NHP194022_15250.
3,4-Dihydroxymandelaldehyde <=> 3,4-Dihydroxyphenylethyleneglycol. 3,4-Dihydroxyphenylethyleneglycol + NAD+ <=> 3,4-Dihydroxymandelaldehyde + NADH + H+ (R04880, EC 1.1.1.1). Catalysed by alcohol dehydrogenase, propanol-preferring: cad_1.
L-Glutamate 5-semialdehyde <=> L-Glutamate. L-Glutamate 5-semialdehyde + NAD+ + H2O <=> L-Glutamate + NADH + H+ (R00245, EC 1.2.1.88). Catalysed by RHH-type transcriptional regulator, proline utilization regulon repressor / proline dehydrogenase / delta 1-pyrroline-5-carboxylate dehydrogenase: putA.
sn-Glycerol 3-phosphate <=> Glycerone phosphate. sn-Glycerol 3-phosphate + NAD+ <=> Glycerone phosphate + NADH + H+ (R00842, EC 1.1.1.94). Catalysed by glycerol-3-phosphate dehydrogenase (NAD(P)+): gpsA (NHP194022_02380).
sn-Glycerol 3-phosphate <=> Glycerone phosphate. sn-Glycerol 3-phosphate + NADP+ <=> Glycerone phosphate + NADPH + H+ (R00844, EC 1.1.1.94). Catalysed by glycerol-3-phosphate dehydrogenase (NAD(P)+): gpsA.
sn-Glycerol 3-phosphate <=> 1-Acyl-sn-glycerol 3-phosphate. Acyl phosphate + sn-Glycerol 3-phosphate <=> 1-Acyl-sn-glycerol 3-phosphate + Orthophosphate (R12241, EC 2.3.1.275). Catalysed by acyl phosphate:glycerol-3-phosphate acyltransferase: plsY (NHP194022_03910).
1-Organyl-2-lyso-sn-glycero-3-phosphocholine <=> 1-Radyl-2-acyl-sn-glycero-3-phosphocholine. 1-Radyl-2-acyl-sn-glycero-3-phosphocholine + H2O <=> 1-Organyl-2-lyso-sn-glycero-3-phosphocholine + Carboxylate (R07387, EC 3.1.1.4). Catalysed by phospholipase A1/A2: NHP194022_05470.
1,2-Diacyl-sn-glycerol <=> Phosphatidate. ATP + 1,2-Diacyl-sn-glycerol <=> ADP + Phosphatidate (R02240, EC 2.7.1.107). Catalysed by diacylglycerol kinase (ATP): dgkA (NHP194022_13880).
CDP-diacylglycerol <=> Phosphatidylglycerophosphate. CDP-diacylglycerol + sn-Glycerol 3-phosphate <=> CMP + Phosphatidylglycerophosphate (R01801, EC 2.7.8.5). Catalysed by CDP-diacylglycerol---glycerol-3-phosphate 3-phosphatidyltransferase: pgsA (NHP194022_15090).
Phosphatidylglycerophosphate <=> Phosphatidylglycerol. Phosphatidylglycerophosphate + H2O <=> Phosphatidylglycerol + Orthophosphate (R02029, EC 3.1.3.27). Catalysed by phosphatidylglycerophosphatase A: pgpA (NHP194022_02270).
D-Glucose 6-phosphate <=> D-Fructose 6-phosphate (R00771, EC 5.3.1.9). Catalysed by glucose-6-phosphate isomerase: pgi.
Glutathione <=> Cys-Gly. Glutathione + H2O <=> Cys-Gly + L-Glutamate (R00494, EC 3.4.19.13). Catalysed by gamma-glutamyltranspeptidase / glutathione hydrolase: ggt (NHP194022_16890).
Cys-Gly <=> Glycine + L-Cysteine. Cys-Gly + H2O <=> L-Cysteine + Glycine (R00899, EC 3.4.11.1). Catalysed by leucyl aminopeptidase: pepA (NHP194022_15280).
Glutathione <=> (5-L-Glutamyl)-L-amino acid. Glutathione + L-Amino acid <=> Cys-Gly + (5-L-Glutamyl)-L-amino acid (R01262, EC 2.3.2.2). Catalysed by gamma-glutamyltranspeptidase / glutathione hydrolase: ggt.
R-S-Glutathione <=> R-S-Cysteinylglycine. R-S-Glutathione + H2O <=> R-S-Cysteinylglycine + L-Glutamate (R03916, EC 2.3.2.2). Catalysed by gamma-glutamyltranspeptidase / glutathione hydrolase: ggt.
R-S-Cysteinylglycine <=> S-Substituted L-cysteine. R-S-Cysteinylglycine + H2O <=> S-Substituted L-cysteine + Glycine (R04951, EC 3.4.11.1). Catalysed by leucyl aminopeptidase: pepA.
L-Fuculose 1-phosphate <=> Glycerone phosphate. L-Fuculose 1-phosphate <=> Glycerone phosphate + (S)-Lactaldehyde (R02262, EC 4.1.2.17). Catalysed by L-fuculose-phosphate aldolase: fucA.
Nitroalkane <=> Nitrite. Ethylnitronate + Oxygen + Reduced FMN <=> Acetaldehyde + Nitrite + FMN + H2O (R00025, EC 1.13.12.16). Catalysed by nitronate monooxygenase: fabX (NHP194022_05570).
L-Asparagine <=> L-Aspartate. L-Asparagine + H2O <=> L-Aspartate + Ammonia (R00485, EC 3.5.1.1). Catalysed by L-asparaginase: NHP194022_03870, NHP194022_14820.
Formamide <=> Ammonia. Formamide + H2O <=> Formate + Ammonia (R00524, EC 3.5.1.49). Catalysed by formamidase: amiF (NHP194022_12090).
ITP <=> IDP. ATP + IDP <=> ADP + ITP (R00722, EC 2.7.4.6). Catalysed by nucleoside-diphosphate kinase: ndk.
Ethanol <=> Acetaldehyde. Ethanol + NADP+ <=> Acetaldehyde + NADPH + H+ (R00746, EC 1.1.1.2). Catalysed by alcohol dehydrogenase (NADP+): cad_2 (NHP194022_12360).
Ethanol <=> Acetaldehyde. Ethanol + NAD+ <=> Acetaldehyde + NADH + H+ (R00754, EC 1.1.1.1). Catalysed by alcohol dehydrogenase, propanol-preferring: cad_1.
Deoxycytidine <=> dCMP. dCMP + H2O <=> Deoxycytidine + Orthophosphate (R01664, EC 3.1.3.5). Catalysed by 5'/3'-nucleotidase: surE.
Arachidonate <=> Phosphatidylcholine. Phosphatidylcholine + H2O <=> 1-Acyl-sn-glycero-3-phosphocholine + Arachidonate (R01317, EC 3.1.1.4). Catalysed by phospholipase A1/A2: NHP194022_05470.
Nicotinamide-beta-riboside <=> Nicotinamide D-ribonucleotide. Nicotinamide D-ribonucleotide + H2O <=> Nicotinamide-beta-riboside + Orthophosphate (R02323, EC 3.1.3.5). Catalysed by 5'/3'-nucleotidase: surE.
Nicotinamide D-ribonucleotide <=> NAD+. ATP + Nicotinamide D-ribonucleotide <=> Diphosphate + NAD+ (R00137, EC 2.7.7.18). Catalysed by nicotinate-nucleotide adenylyltransferase: nadD.
Deoxyuridine <=> dUMP. dUMP + H2O <=> Deoxyuridine + Orthophosphate (R02102, EC 3.1.3.5). Catalysed by 5'/3'-nucleotidase: surE.
beta-D-Fructose 6-phosphate <=> alpha-D-Glucose 6-phosphate. alpha-D-Glucose 6-phosphate <=> beta-D-Fructose 6-phosphate (R02740, EC 5.3.1.9). Catalysed by glucose-6-phosphate isomerase: pgi.
3-Oxoacyl-[acyl-carrier protein] <=> (3R)-3-Hydroxyacyl-[acyl-carrier protein]. (3R)-3-Hydroxyacyl-[acyl-carrier protein] + NADP+ <=> 3-Oxoacyl-[acyl-carrier protein] + NADPH + H+ (R02767, EC 1.1.1.100). Catalysed by 3-oxoacyl-[acyl-carrier protein] reductase: fabG.
(3R)-3-Hydroxyacyl-[acyl-carrier protein] <=> trans-2,3-Dehydroacyl-[acyl-carrier protein]. (3R)-3-Hydroxyacyl-[acyl-carrier protein] <=> trans-2,3-Dehydroacyl-[acyl-carrier protein] + H2O (R10208, EC 4.2.1.59). Catalysed by 3-hydroxyacyl-[acyl-carrier-protein] dehydratase: fabZ.
UDP-N-acetylmuramoyl-L-alanine <=> UDP-N-acetylmuramoyl-L-alanyl-D-glutamate. ATP + UDP-N-acetylmuramoyl-L-alanine + D-Glutamate <=> ADP + Orthophosphate + UDP-N-acetylmuramoyl-L-alanyl-D-glutamate (R02783, EC 6.3.2.9). Catalysed by UDP-N-acetylmuramoylalanine--D-glutamate ligase: murD (NHP194022_10510).
UDP-N-acetylmuramoyl-L-alanyl-gamma-D-glutamyl-L-lysine <=> UDPMurNAc(oyl-L-Ala-D-gamma-Glu-L-Lys-D-Ala-D-Ala). ATP + UDP-N-acetylmuramoyl-L-alanyl-gamma-D-glutamyl-L-lysine + D-Alanyl-D-alanine <=> ADP + Orthophosphate + UDPMurNAc(oyl-L-Ala-D-gamma-Glu-L-Lys-D-Ala-D-Ala) (R04573, EC 6.3.2.10). Catalysed by UDP-N-acetylmuramoyl-tripeptide--D-alanyl-D-alanine ligase: murF.
UDPMurNAc(oyl-L-Ala-D-gamma-Glu-L-Lys-D-Ala-D-Ala) <=> MurAc(oyl-L-Ala-D-gamma-Glu-L-Lys-D-Ala-D-Ala)-diphospho-undecaprenol. UDPMurNAc(oyl-L-Ala-D-gamma-Glu-L-Lys-D-Ala-D-Ala) + di-trans,poly-cis-Undecaprenyl phosphate <=> UMP + MurAc(oyl-L-Ala-D-gamma-Glu-L-Lys-D-Ala-D-Ala)-diphospho-undecaprenol (R05629, EC 2.7.8.13). Catalysed by phospho-N-acetylmuramoyl-pentapeptide-transferase: mraY.
MurAc(oyl-L-Ala-D-gamma-Glu-L-Lys-D-Ala-D-Ala)-diphospho-undecaprenol <=> Undecaprenyl-diphospho-N-acetylmuramoyl-(N-acetylglucosamine)-L-alanyl-gamma-D-glutamyl-L-lysyl-D-alanyl-D-alanine. MurAc(oyl-L-Ala-D-gamma-Glu-L-Lys-D-Ala-D-Ala)-diphospho-undecaprenol + UDP-N-acetyl-alpha-D-glucosamine <=> Undecaprenyl-diphospho-N-acetylmuramoyl-(N-acetylglucosamine)-L-alanyl-gamma-D-glutamyl-L-lysyl-D-alanyl-D-alanine + UDP (R05662, EC 2.4.1.227). Catalysed by UDP-N-acetylglucosamine--N-acetylmuramyl-(pentapeptide) pyrophosphoryl-undecaprenol N-acetylglucosamine transferase: murG.
Pantetheine <=> Pantetheine 4'-phosphate. ATP + Pantetheine <=> ADP + Pantetheine 4'-phosphate (R02971, EC 2.7.1.33). Catalysed by type III pantothenate kinase: NHP194022_13510.
UDP-N-acetylmuramoyl-L-alanine <=> UDP-N-acetylmuramate. ATP + UDP-N-acetylmuramate + L-Alanine <=> ADP + Orthophosphate + UDP-N-acetylmuramoyl-L-alanine (R03193, EC 6.3.2.8). Catalysed by UDP-N-acetylmuramate--alanine ligase: murC (NHP194022_08580).
2-Carboxy-2,5-dihydro-5-oxofuran-2-acetate <=> 2-Oxo-2,3-dihydrofuran-5-acetate. 2-Carboxy-2,5-dihydro-5-oxofuran-2-acetate <=> 2-Oxo-2,3-dihydrofuran-5-acetate + CO2 (R03470, EC 4.1.1.44). Catalysed by 4-carboxymuconolactone decarboxylase: NHP194022_10160.
3'-AMP <=> Adenosine. 3'-AMP + H2O <=> Adenosine + Orthophosphate (R01562, EC 3.1.3.6). Catalysed by 5'/3'-nucleotidase: surE.
3'-UMP <=> Uridine. 3'-UMP + H2O <=> Uridine + Orthophosphate (R01877, EC 3.1.3.6). Catalysed by 5'/3'-nucleotidase: surE.
Carbamate <=> Carbamoyl phosphate. ATP + Carbamate <=> ADP + Carbamoyl phosphate (R01395, EC 6.3.5.5). Catalysed by carbamoyl-phosphate synthase large subunit: NHP194022_07900, NHP194022_07910; carbamoyl-phosphate synthase small subunit: pyrAa.
D-Allose 6-phosphate <=> D-Allulose 6-phosphate (R09030, EC 5.3.1.6). Catalysed by ribose 5-phosphate isomerase B: lacA.
Hydrogen selenide <=> Selenophosphoric acid. ATP + Hydrogen selenide + H2O <=> AMP + Selenophosphoric acid + Orthophosphate (R03595, EC 2.7.9.3). Catalysed by selenide, water dikinase: selD (NHP194022_11410).
Selenophosphoric acid <=> L-Selenocysteinyl-tRNA(Sec). L-Seryl-tRNA(Sec) + Selenophosphoric acid <=> L-Selenocysteinyl-tRNA(Sec) + Orthophosphate (R08219, EC 2.9.1.1). Catalysed by L-seryl-tRNA(Ser) seleniumtransferase: selA (NHP194022_10970).
Linoleate <=> Phosphatidylcholine. Phosphatidylcholine + H2O <=> 1-Acyl-sn-glycero-3-phosphocholine + Linoleate (R07064, EC 3.1.1.4). Catalysed by phospholipase A1/A2: NHP194022_05470.
Glutaminyl-tRNA <=> L-Glutamyl-tRNA(Gln). Glutaminyl-tRNA + L-Glutamate + Orthophosphate + ADP <=> L-Glutamyl-tRNA(Gln) + L-Glutamine + ATP + H2O (R03905, EC 6.3.5.7). Catalysed by aspartyl-tRNA(Asn)/glutamyl-tRNA(Gln) amidotransferase subunit A: gatA (NHP194022_16920); aspartyl-tRNA(Asn)/glutamyl-tRNA(Gln) amidotransferase subunit B: gatB (NHP194022_12440); aspartyl-tRNA(Asn)/glutamyl-tRNA(Gln) amidotransferase subunit C: gatC (NHP194022_04720).
3'-CMP <=> Cytidine. 3'-CMP + H2O <=> Cytidine + Orthophosphate (R02370, EC 3.1.3.6). Catalysed by 5'/3'-nucleotidase: surE.
L-Selenocystathionine <=> Selenohomocysteine. L-Selenocystathionine + H2O <=> Selenohomocysteine + Ammonia + Pyruvate (R04941, EC 4.4.1.13). Catalysed by cysteine-S-conjugate beta-lyase: metB.
L-Selenomethionine <=> Selenomethionyl-tRNA(Met). ATP + L-Selenomethionine + tRNA(Met) <=> AMP + Diphosphate + Selenomethionyl-tRNA(Met) (R04773, EC 6.1.1.10). Catalysed by methionyl-tRNA synthetase: metG (NHP194022_04990).
Guanosine 3'-phosphate <=> Guanosine. Guanosine 3'-phosphate + H2O <=> Guanosine + Orthophosphate (R02148, EC 3.1.3.6). Catalysed by 5'/3'-nucleotidase: surE.
trans-3-Chloroallyl aldehyde <=> trans-3-Chloro-2-propene-1-ol. trans-3-Chloro-2-propene-1-ol + NAD+ <=> trans-3-Chloroallyl aldehyde + NADH + H+ (R05233, EC 1.1.1.1). Catalysed by alcohol dehydrogenase, propanol-preferring: cad_1.
cis-3-Chloroallyl aldehyde <=> cis-3-Chloro-2-propene-1-ol. cis-3-Chloro-2-propene-1-ol + NAD+ <=> cis-3-Chloroallyl aldehyde + NADH + H+ (R05234, EC 1.1.1.1). Catalysed by alcohol dehydrogenase, propanol-preferring: cad_1.
1-(1-Alkenyl)-sn-glycero-3-phosphoethanolamine <=> O-1-Alk-1-enyl-2-acyl-sn-glycero-3-phosphoethanolamine. O-1-Alk-1-enyl-2-acyl-sn-glycero-3-phosphoethanolamine + H2O <=> 1-(1-Alkenyl)-sn-glycero-3-phosphoethanolamine + Carboxylate (R07379, EC 3.1.1.4). Catalysed by phospholipase A1/A2: NHP194022_05470.
Propan-2-ol <=> Acetone. Acetone + NADPH + H+ <=> Propan-2-ol + NADP+ (R01550, EC 1.1.1.80). Catalysed by isopropanol dehydrogenase (NADP+): adh (NHP194022_03430).
(S)-2-Aminobutanoate <=> 2-Oxobutanoate. (S)-2-Aminobutanoate + 2-Oxoglutarate <=> 2-Oxobutanoate + L-Glutamate (R10991, EC 2.6.1.42). Catalysed by branched-chain amino acid aminotransferase: ilvE.
H. pylori KDO2-lipid IVA <=> Stearoyl-KDO2-lipid IVA. Octadecanoyl-[acyl-carrier protein] + H. pylori KDO2-lipid IVA <=> Stearoyl-KDO2-lipid IVA + Acyl-carrier protein (R12193, EC 2.3.1.-). Catalysed by Kdo2-lipid IVA lauroyltransferase/acyltransferase: ibpB.
Acyl-[acyl-carrier protein] <=> Acyl phosphate. Acyl-[acyl-carrier protein] + Orthophosphate <=> Acyl phosphate + Acyl-carrier protein (R12240, EC 2.3.1.274). Catalysed by phosphate acyltransferase: plsX (NHP194022_08100).
Acyl-[acyl-carrier protein] + Malonyl-[acyl-carrier protein] <=> 3-Oxoacyl-[acyl-carrier protein] + CO2 + Acyl-carrier protein (R02768, EC 2.3.1.179). Catalysed by 3-oxoacyl-[acyl-carrier-protein] synthase II: fabB.

[Other genes on the map]
fixN (NHP194022_06020): Cbb3-type cytochrome c oxidase subunit I FixN [K00404; EC 7.1.1.9]
fixO (NHP194022_06030): cytochrome c oxidase cbb3-type subunit II [K00405]
fixP (NHP194022_06050): cytochrome c oxidase cbb3-type subunit III [K00406]
CcoQ (NHP194022_06040): cytochrome c oxidase cbb3-type subunit IV [K00407]
fbcF (NHP194022_01910): Ubiquinol cytochrome c oxidoreductase, Rieske 2Fe-2S subunit FbcF [K00411; EC 7.1.1.8]
fbcH_1 (NHP194022_01920): ubiquinol-cytochrome c reductase cytochrome b subunit [K00412]
fbcH_2 (NHP194022_01930): ubiquinol-cytochrome c reductase cytochrome c1 subunit [K00413]
atpB (NHP194022_06370): F-type H+-transporting ATPase subunit a [K02108]
atpF_1 (NHP194022_09100): F-type H+-transporting ATPase subunit b [K02109]
atpF_2 (NHP194022_09110): F-type H+-transporting ATPase subunit b [K02109]
atpE (NHP194022_15600): F-type H+-transporting ATPase subunit c [K02110]
atpA (NHP194022_09130): F0F1 ATP synthase subunit alpha, AtpA [K02111; EC 7.1.2.2, 7.2.2.1]
atpD (NHP194022_09150): F0F1 ATP synthase subunit beta, AtpD [K02112; EC 7.1.2.2, 7.2.2.1]
atpH (NHP194022_09120): F-type H+-transporting ATPase subunit delta [K02113]
atpC (NHP194022_09160): F-type H+-transporting ATPase subunit epsilon [K02114]
atpG (NHP194022_09140): F-type H+-transporting ATPase subunit gamma [K02115]
rfaC (NHP194022_03950): Lipopolysaccharide heptosyltransferase RfaC [K02841; EC 2.4.99.23]
rfaF (NHP194022_13230): ADP-heptose-lps heptosyltransferase II [K02843; EC 2.4.99.24]
NHP194022_14100: O-antigen polymerase [K02847; EC 2.4.99.26]
ftsI (NHP194022_04190): Cell division protein FtsI [K03587; EC 3.4.16.4]
PBP-1A (NHP194022_07330): Penicillin-binding protein 1A [K05366; EC 2.4.99.28, 3.4.16.4]
pbp2 (NHP194022_07750): Penicillin-binding protein 2 [K05515; EC 3.4.16.4]

[Modules complete in this genome]
Cysteine biosynthesis, serine => cysteine (M00021)
Tryptophan biosynthesis, chorismate => tryptophan (M00023)
Adenine ribonucleotide biosynthesis, IMP => ADP,ATP (M00049)
Guanine ribonucleotide biosynthesis, IMP => GDP,GTP (M00050)
Pyrimidine ribonucleotide biosynthesis, UMP => UDP/UTP,CDP/CTP (M00052)
Cytochrome c oxidase, cbb3-type (M00156)
Deoxyribonucleotide biosynthesis, ADP/GDP/CDP/UDP => dATP/dGTP/dCTP/dUTP (M00053)
ADP-LDmanHep biosynthesis, sedoheptulose-7P => ADP-LDmanHep (M00064)
Citrate cycle, first carbon oxidation, oxaloacetate => 2-oxoglutarate (M00010)
PRPP biosynthesis, ribose-5P => PRPP (M00005)
Pentose phosphate pathway, non-oxidative phase, fructose-6P => ribose-5P (M00007)
Threonine biosynthesis, aspartate => homoserine => threonine (M00018)
Coenzyme A biosynthesis, pantothenate => CoA (M00120)
Heme biosynthesis, plants and bacteria, glutamate => heme (M00121)
Biotin biosynthesis, pimeloyl-ACP/CoA => biotin (M00123)
Cytochrome bc1 complex respiratory unit (M00151)
F-type ATPase, prokaryotes and chloroplasts (M00157)
Phosphate acetyltransferase-acetate kinase pathway, acetyl-CoA => acetate (M00579)
Fatty acid biosynthesis, initiation (M00082)
Pyruvate oxidation, pyruvate => acetyl-CoA (M00307)
Phosphatidylethanolamine (PE) biosynthesis, PA => PS => PE (M00093)
Molybdenum cofactor biosynthesis, GTP => molybdenum cofactor (M00880)
Menaquinone biosynthesis, modified futalosine pathway (M00931)
Pyrimidine deoxyribonucleotide biosynthesis, UDP => dTTP (M00938)
Proline degradation, proline => glutamate (M00970)
UDP-GlcNAc biosynthesis, prokaryotes, Fru-6P => UDP-GlcNAc (M00909)
UDP-MurNAc biosynthesis, Fru-6P => UDP-MurNAc (M00995)
GDP-L-Fuc biosynthesis, GDP-Man => GDP-L-Fuc (M01016)
PreQ1 biosynthesis, GTP => 7-Aminomethyl-7-deazaguanine (M00988)
UDP-ManNAc3NAcA biosynthesis, UDP-GlcNAc => UDP-ManNAc3NAcA (M01035)

[Related pathways]
Glycolysis / Gluconeogenesis; Citrate cycle (TCA cycle); Pentose phosphate pathway; Pentose and glucuronate interconversions; Fructose and mannose metabolism; Galactose metabolism; Fatty acid biosynthesis; Secondary bile acid biosynthesis; Ubiquinone and other terpenoid-quinone biosynthesis; Oxidative phosphorylation; Arginine biosynthesis; Purine metabolism; Pyrimidine metabolism; Alanine, aspartate and glutamate metabolism; Glycine, serine and threonine metabolism; Monobactam biosynthesis; Cysteine and methionine metabolism; Valine, leucine and isoleucine degradation; Valine, leucine and isoleucine biosynthesis; Lysine biosynthesis; Arginine and proline metabolism; Tyrosine metabolism; Phenylalanine metabolism; Benzoate degradation; Tryptophan metabolism; Phenylalanine, tyrosine and tryptophan biosynthesis; Novobiocin biosynthesis; beta-Alanine metabolism; Taurine and hypotaurine metabolism; Selenocompound metabolism; Cyanoamino acid metabolism; D-Amino acid metabolism; Glutathione metabolism; Starch and sucrose metabolism; Amino sugar and nucleotide sugar metabolism; Lipopolysaccharide biosynthesis; O-Antigen nucleotide sugar biosynthesis; Exopolysaccharide biosynthesis; Peptidoglycan biosynthesis; Teichoic acid biosynthesis; Glycerolipid metabolism; Glycerophospholipid metabolism; Ether lipid metabolism; alpha-Linolenic acid metabolism; Pyruvate metabolism; Chloroalkane and chloroalkene degradation; Naphthalene degradation; Aminobenzoate degradation; Glyoxylate and dicarboxylate metabolism; Propanoate metabolism; Styrene degradation; Butanoate metabolism; One carbon pool by folate; Methane metabolism; Carbon fixation by Calvin cycle; Other carbon fixation pathways; Thiamine metabolism; Riboflavin metabolism; Vitamin B6 metabolism; Nicotinate and nicotinamide metabolism; Pantothenate and CoA biosynthesis; Biotin metabolism; Folate biosynthesis; Porphyrin metabolism; Terpenoid backbone biosynthesis; Nitrogen metabolism; Sulfur metabolism; Biosynthesis of various plant secondary metabolites
